# Metabolic pathways - Sporosarcina sp. Te-1 (part 5 of 6)
KEGG pathway spoo01100
Organism: Sporosarcina sp. Te-1 (Prokaryotes > Bacteria > Bacilli > Sporosarcina)
Derived from the reference map by orthology, which does not show that the pathway is active here.

[Further reactions]
- L-Glutamine <=> D-Glutamine (R00579, EC 5.1.1.10). Catalysed by amino-acid racemase: J3U78_19110.
- trans,trans-Farnesyl diphosphate <=> Squalene. 2 trans,trans-Farnesyl diphosphate + NADPH + H+ <=> Squalene + 2 Diphosphate + NADP+ (R06223, EC 2.5.1.21). Catalysed by farnesyl-diphosphate farnesyltransferase: J3U78_10215.
- 2-Hydroxy-6-oxoocta-2,4,7-trienoate <=> 3-Vinylcatechol. 3-Vinylcatechol + Oxygen <=> 2-Hydroxy-6-oxoocta-2,4,7-trienoate (R05404, EC 1.13.11.2). Catalysed by catechol 2,3-dioxygenase: J3U78_16570.
- 2-Methylpropanoyl-CoA <=> 2-Methylprop-2-enoyl-CoA. 2-Methylpropanoyl-CoA + Acceptor <=> 2-Methylprop-2-enoyl-CoA + Reduced acceptor (R02661, EC 1.3.8.1, 1.3.8.7). Catalysed by butyryl-CoA dehydrogenase: J3U78_18570; acyl-CoA dehydrogenase: J3U78_16955.
- (S)-3-Hydroxyisobutyrate <=> (S)-Methylmalonate semialdehyde. (S)-3-Hydroxyisobutyrate + NAD+ <=> (S)-Methylmalonate semialdehyde + NADH + H+ (R05066, EC 1.1.1.31). Catalysed by 3-hydroxyisobutyrate dehydrogenase: J3U78_19255.
- 2-Methylpropanoyl-CoA <=> [Dihydrolipoyllysine-residue (2-methylpropanoyl)transferase] S-(2-methylpropanoyl)dihydrolipoyllysine. 2-Methylpropanoyl-CoA + Enzyme N6-(dihydrolipoyl)lysine <=> CoA + [Dihydrolipoyllysine-residue (2-methylpropanoyl)transferase] S-(2-methylpropanoyl)dihydrolipoyllysine (R02662, EC 2.3.1.168). Catalysed by 2-oxoisovalerate dehydrogenase E2 component (dihydrolipoyl transacylase): J3U78_02500.
- D-Phenylalanine <=> Phenylpyruvate. D-Phenylalanine + 2-Oxoglutarate <=> Phenylpyruvate + D-Glutamate (R01582, EC 2.6.1.21). Catalysed by D-alanine transaminase: dat.
- 2-Phenylacetamide <=> Phenylacetic acid. 2-Phenylacetamide + H2O <=> Phenylacetic acid + Ammonia (R02540, EC 3.5.1.4). Catalysed by amidase: J3U78_09300, J3U78_10910.
- Itaconate <=> Itaconyl-CoA. ATP + Itaconate + CoA <=> ADP + Orthophosphate + Itaconyl-CoA (R02404, EC 6.2.1.5). Catalysed by succinyl-CoA synthetase alpha subunit: sucD; succinyl-CoA synthetase beta subunit: sucC.
- Glycerone phosphate <=> Methylglyoxal. Glycerone phosphate <=> Methylglyoxal + Orthophosphate (R01016, EC 4.2.3.3). Catalysed by methylglyoxal synthase: mgsA (J3U78_08815).
- GTP <=> Guanosine 3'-diphosphate 5'-triphosphate. ATP + GTP <=> AMP + Guanosine 3'-diphosphate 5'-triphosphate (R00429, EC 2.7.6.5). Catalysed by GTP diphosphokinase / guanosine-3',5'-bis(diphosphate) 3'-diphosphatase: J3U78_01745; GTP pyrophosphokinase: J3U78_17455, J3U78_21340.
- Guanosine 3',5'-bis(diphosphate) <=> GDP. Guanosine 3',5'-bis(diphosphate) + H2O <=> GDP + Diphosphate (R00336, EC 3.1.7.2). Catalysed by GTP diphosphokinase / guanosine-3',5'-bis(diphosphate) 3'-diphosphatase: J3U78_01745.
- GDP <=> GTP. GTP + Pyruvate <=> GDP + Phosphoenolpyruvate (R00430, EC 2.7.1.40). Catalysed by pyruvate kinase: pyk.
- Guanine <=> GMP. GMP + Diphosphate <=> Guanine + 5-Phospho-alpha-D-ribose 1-diphosphate (R01229, EC 2.4.2.22, 2.4.2.8). Catalysed by hypoxanthine phosphoribosyltransferase: hpt (J3U78_15865); xanthine phosphoribosyltransferase: J3U78_05255.
- Xanthine <=> Xanthosine 5'-phosphate. Xanthosine 5'-phosphate + Diphosphate <=> Xanthine + 5-Phospho-alpha-D-ribose 1-diphosphate (R02142, EC 2.4.2.22, 2.4.2.8). Catalysed by hypoxanthine phosphoribosyltransferase: hpt; xanthine phosphoribosyltransferase: J3U78_05255.
- Xanthosine <=> Xanthine. Xanthosine + Orthophosphate <=> Xanthine + alpha-D-Ribose 1-phosphate (R02297, EC 2.4.2.1). Catalysed by purine-nucleoside phosphorylase: deoD.
- dGTP <=> dGMP. dGTP + H2O <=> dGMP + Diphosphate (R01855, EC 3.6.1.-). Catalysed by XTP/dITP diphosphohydrolase: J3U78_01200.
- Deoxyguanosine <=> dGMP. ATP + Deoxyguanosine <=> ADP + dGMP (R01967, EC 2.7.1.113). Catalysed by deoxyguanosine kinase: J3U78_15435.
- Deoxyguanosine <=> Guanine. Deoxyguanosine + Orthophosphate <=> Guanine + 2-Deoxy-D-ribose 1-phosphate (R01969, EC 2.4.2.1). Catalysed by purine-nucleoside phosphorylase: deoD.
- Dihydrofolate <=> Folate. Dihydrofolate + NAD+ <=> Folate + NADH + H+ (R02235, EC 1.5.1.3). Catalysed by dihydrofolate reductase: J3U78_03950.
- Folate <=> Tetrahydrofolate. Tetrahydrofolate + 2 NAD+ <=> Folate + 2 NADH + 2 H+ (R00937, EC 1.5.1.3). Catalysed by dihydrofolate reductase: J3U78_03950.
- Folinic acid <=> 5,10-Methenyltetrahydrofolate. ATP + Folinic acid + H+ <=> ADP + Orthophosphate + 5,10-Methenyltetrahydrofolate (R02301, EC 6.3.3.2). Catalysed by 5-formyltetrahydrofolate cyclo-ligase: J3U78_02220.
- Tetrahydrofolate <=> 10-Formyltetrahydrofolate. L-Methionyl-tRNA + 10-Formyltetrahydrofolate <=> Tetrahydrofolate + N-Formylmethionyl-tRNA (R03940, EC 2.1.2.9). Catalysed by methionyl-tRNA formyltransferase: J3U78_06025.
- Tetrahydrofolate <=> 5,10-Methenyltetrahydrofolate. 5'-Phosphoribosylglycinamide + 5,10-Methenyltetrahydrofolate + H2O <=> 5'-Phosphoribosyl-N-formylglycinamide + Tetrahydrofolate (R04326, EC 2.1.2.2). Catalysed by phosphoribosylglycinamide formyltransferase 1: purN.
- Folate <=> Tetrahydrofolate. Tetrahydrofolate + 2 NADP+ <=> Folate + 2 NADPH + 2 H+ (R00940, EC 1.5.1.3). Catalysed by dihydrofolate reductase: J3U78_03950.
- Dihydrofolate <=> Folate. Dihydrofolate + NADP+ <=> Folate + NADPH + H+ (R02236, EC 1.5.1.3). Catalysed by dihydrofolate reductase: J3U78_03950.
- L-Methionine <=> Methanethiol. O-Acetyl-L-homoserine + Methanethiol <=> L-Methionine + Acetate (R00651, EC 2.5.1.49). Catalysed by O-acetylhomoserine (thiol)-lyase: J3U78_16775.
- Thiosulfate <=> Sulfite. Thiosulfate + Cyanide ion <=> Sulfite + Thiocyanate (R01931, EC 2.8.1.1). Catalysed by thiosulfate/3-mercaptopyruvate sulfurtransferase: J3U78_04745.
- P1,P4-Bis(5'-adenosyl)tetraphosphate <=> ADP. P1,P4-Bis(5'-adenosyl)tetraphosphate + H2O <=> 2 ADP (R00125, EC 3.6.1.41). Catalysed by bis(5'-nucleosyl)-tetraphosphatase (symmetrical): yqeK (J3U78_01895).
- Adenosine <=> Adenine. Adenosine + Orthophosphate <=> Adenine + alpha-D-Ribose 1-phosphate (R01561, EC 2.4.2.1). Catalysed by purine-nucleoside phosphorylase: deoD; purine-nucleoside/S-methyl-5'-thioadenosine phosphorylase / adenosine deaminase: pgeF.
- AMP <=> Adenine. AMP + Diphosphate <=> Adenine + 5-Phospho-alpha-D-ribose 1-diphosphate (R00190, EC 2.4.2.7). Catalysed by adenine phosphoribosyltransferase: J3U78_01740.
- 3',5'-Cyclic AMP <=> AMP. 3',5'-Cyclic AMP + H2O <=> AMP (R00191, EC 3.1.4.53). Catalysed by 3',5'-cyclic-AMP phosphodiesterase: J3U78_12780.
- dATP <=> dADP. dATP + Pyruvate <=> dADP + Phosphoenolpyruvate (R01138, EC 2.7.1.40). Catalysed by pyruvate kinase: pyk.
- dADP <=> dAMP. ATP + dAMP <=> ADP + dADP (R01547, EC 2.7.4.3). Catalysed by adenylate kinase: J3U78_13400.
- Deoxyadenosine <=> Adenine. Deoxyadenosine + Orthophosphate <=> Adenine + 2-Deoxy-D-ribose 1-phosphate (R02557, EC 2.4.2.1). Catalysed by purine-nucleoside phosphorylase: deoD.
- dAMP <=> Deoxyadenosine. ATP + Deoxyadenosine <=> ADP + dAMP (R02089, EC 2.7.1.76). Catalysed by deoxyadenosine/deoxycytidine kinase: J3U78_15440.
- Methanesulfonic acid <=> Sulfite. Methanesulfonic acid + Reduced FMN + Oxygen <=> FMN + Sulfite + H2O + Formaldehyde (R10206, EC 1.14.14.34, 1.14.14.5). Catalysed by FMN reductase: J3U78_16230, J3U78_18220.
- L-Methionine <=> Methanethiol. L-Methionine + H2O <=> Methanethiol + Ammonia + 2-Oxobutanoate (R00654, EC 4.4.1.11). Catalysed by methionine-gamma-lyase: megL (J3U78_00650).
- L-Methionine <=> L-Methionine S-oxide. L-Methionine + Thioredoxin disulfide + H2O <=> L-Methionine S-oxide + Thioredoxin (R02025, EC 1.8.4.14). Catalysed by L-methionine (R)-S-oxide reductase: J3U78_00655.
- Cob(I)yrinate a,c diamide <=> Adenosyl cobyrinate a,c diamide. Cob(I)yrinate a,c diamide + ATP <=> Adenosyl cobyrinate a,c diamide + Triphosphate (R05220, EC 2.5.1.17). Catalysed by cob(I)alamin adenosyltransferase: J3U78_18535; cob(I)alamin adenosyltransferase: J3U78_19500.
- 1-(5'-Phosphoribosyl)-5-amino-4-imidazolecarboxamide <=> 5-Amino-4-imidazolecarboxyamide. 1-(5'-Phosphoribosyl)-5-amino-4-imidazolecarboxamide + Diphosphate <=> 5-Amino-4-imidazolecarboxyamide + 5-Phospho-alpha-D-ribose 1-diphosphate (R04378, EC 2.4.2.7). Catalysed by adenine phosphoribosyltransferase: J3U78_01740.
- Hypoxanthine <=> Adenine. Adenine + H2O <=> Hypoxanthine + Ammonia (R01244, EC 3.5.4.2). Catalysed by adenine deaminase: J3U78_09995, ade (J3U78_15130).
- Hypoxanthine <=> Deoxyinosine. Deoxyinosine + Orthophosphate <=> Hypoxanthine + 2-Deoxy-D-ribose 1-phosphate (R02748, EC 2.4.2.1). Catalysed by purine-nucleoside phosphorylase: deoD.
- IMP <=> Hypoxanthine. IMP + Diphosphate <=> Hypoxanthine + 5-Phospho-alpha-D-ribose 1-diphosphate (R01132, EC 2.4.2.8). Catalysed by hypoxanthine phosphoribosyltransferase: hpt.
- IMP <=> GMP. IMP + Ammonia + NADP+ <=> GMP + NADPH + H+ (R01134, EC 1.7.1.7). Catalysed by GMP reductase: guaC (J3U78_14710).
- Dimethylallyl diphosphate <=> tRNA containing 6-isopentenyladenosine. Dimethylallyl diphosphate + tRNA adenine <=> Diphosphate + tRNA containing 6-isopentenyladenosine (R01122, EC 2.5.1.75). Catalysed by tRNA dimethylallyltransferase: miaA (J3U78_05370).
- 3-Methyl-2-oxobutanoic acid <=> L-Valine. L-Valine + H2O + NAD+ <=> 3-Methyl-2-oxobutanoic acid + Ammonia + NADH + H+ (R01434, EC 1.4.1.9). Catalysed by leucine dehydrogenase: bcd (J3U78_02475).
- 3-Methyl-2-oxobutanoic acid <=> [Dihydrolipoyllysine-residue (2-methylpropanoyl)transferase] S-(2-methylpropanoyl)dihydrolipoyllysine. 3-Methyl-2-oxobutanoic acid + Enzyme N6-(lipoyl)lysine <=> [Dihydrolipoyllysine-residue (2-methylpropanoyl)transferase] S-(2-methylpropanoyl)dihydrolipoyllysine + CO2 (R01701, EC 1.2.4.4). Catalysed by 2-oxoisovalerate dehydrogenase E1 component subunit alpha: J3U78_02490; 2-oxoisovalerate dehydrogenase E1 component subunit beta: J3U78_02495.
- 2-Oxobutanoate <=> 2-(alpha-Hydroxypropyl)thiamine diphosphate. 2-Oxobutanoate + Thiamin diphosphate <=> 2-(alpha-Hydroxypropyl)thiamine diphosphate + CO2 (R10996, EC 1.2.4.4). Catalysed by 2-oxoisovalerate dehydrogenase E1 component subunit alpha: J3U78_02490; 2-oxoisovalerate dehydrogenase E1 component subunit beta: J3U78_02495.
- 2-(alpha-Hydroxypropyl)thiamine diphosphate <=> Enzyme N6-(S-propyldihydrolipoyl)lysine. 2-(alpha-Hydroxypropyl)thiamine diphosphate + Enzyme N6-(lipoyl)lysine <=> Enzyme N6-(S-propyldihydrolipoyl)lysine + Thiamin diphosphate (R10997, EC 1.2.4.4). Catalysed by 2-oxoisovalerate dehydrogenase E1 component subunit alpha: J3U78_02490; 2-oxoisovalerate dehydrogenase E1 component subunit beta: J3U78_02495.
- (S)-3-Methyl-2-oxopentanoic acid <=> L-Isoleucine. L-Isoleucine + NAD+ + H2O <=> (S)-3-Methyl-2-oxopentanoic acid + Ammonia + NADH + H+ (R02196, EC 1.4.1.9). Catalysed by leucine dehydrogenase: bcd.
- (S)-3-Methyl-2-oxopentanoic acid <=> [Dihydrolipoyllysine-residue (2-methylpropanoyl)transferase] S-(2-methylbutanoyl)dihydrolipoyllysine. (S)-3-Methyl-2-oxopentanoic acid + Enzyme N6-(lipoyl)lysine <=> [Dihydrolipoyllysine-residue (2-methylpropanoyl)transferase] S-(2-methylbutanoyl)dihydrolipoyllysine + CO2 (R04225, EC 1.2.4.4). Catalysed by 2-oxoisovalerate dehydrogenase E1 component subunit alpha: J3U78_02490; 2-oxoisovalerate dehydrogenase E1 component subunit beta: J3U78_02495.
- (S)-2-Methylbutanoyl-CoA <=> [Dihydrolipoyllysine-residue (2-methylpropanoyl)transferase] S-(2-methylbutanoyl)dihydrolipoyllysine. (S)-2-Methylbutanoyl-CoA + Enzyme N6-(dihydrolipoyl)lysine <=> CoA + [Dihydrolipoyllysine-residue (2-methylpropanoyl)transferase] S-(2-methylbutanoyl)dihydrolipoyllysine (R03174, EC 2.3.1.168). Catalysed by 2-oxoisovalerate dehydrogenase E2 component (dihydrolipoyl transacylase): J3U78_02500.
- D-Fructose 1-phosphate <=> Glycerone phosphate. D-Fructose 1-phosphate <=> Glycerone phosphate + D-Glyceraldehyde (R02568, EC 4.1.2.13). Catalysed by fructose-bisphosphate aldolase, class II: J3U78_18605.
- CTP <=> CMP. CTP + H2O <=> CMP + Diphosphate (R00515, EC 3.6.1.-). Catalysed by nucleoside triphosphate pyrophosphatase: maf (J3U78_01590).
- Cytidine <=> Uridine. Cytidine + H2O <=> Uridine + Ammonia (R01878, EC 3.5.4.5). Catalysed by cytidine deaminase: J3U78_02060, J3U78_02970, J3U78_17160.
- Uracil <=> Pseudouridine 5'-phosphate. Uracil + D-Ribose 5-phosphate <=> Pseudouridine 5'-phosphate + H2O (R01055, EC 4.2.1.70). Catalysed by pseudouridylate synthase: J3U78_02600.
- Cytidine <=> Cytosine. Cytidine + Orthophosphate <=> Cytosine + alpha-D-Ribose 1-phosphate (R02296, EC 2.4.2.2). Catalysed by pyrimidine-nucleoside phosphorylase: J3U78_05210.
- CMP <=> Cytidine. ATP + Cytidine <=> ADP + CMP (R00513, EC 2.7.1.48). Catalysed by uridine kinase: udk (J3U78_01845), J3U78_07585.
- CMP <=> Cytidine. UTP + Cytidine <=> UDP + CMP (R00516). Catalysed by uridine kinase: udk, J3U78_07585.
- CMP <=> Cytidine. GTP + Cytidine <=> GDP + CMP (R00517, EC 2.7.1.48). Catalysed by uridine kinase: udk, J3U78_07585.
- CMP <=> Cytidine. dATP + Cytidine <=> dADP + CMP (R01548). Catalysed by uridine kinase: udk, J3U78_07585.
- CMP <=> Cytidine. dGTP + Cytidine <=> dGDP + CMP (R02091). Catalysed by uridine kinase: udk, J3U78_07585.
- CMP <=> Cytidine. dCTP + Cytidine <=> dCDP + CMP (R02371). Catalysed by uridine kinase: udk, J3U78_07585.
- CMP <=> Cytidine. dUTP + Cytidine <=> dUDP + CMP (R02372). Catalysed by uridine kinase: udk, J3U78_07585.
- CDP <=> CMP. ATP + CMP <=> ADP + CDP (R00512, EC 2.7.4.25). Catalysed by CMP/dCMP kinase: J3U78_05050.
- dUDP <=> dUMP. ATP + dUMP <=> ADP + dUDP (R02098, EC 2.7.4.9). Catalysed by dTMP kinase: J3U78_15550.
- dUMP <=> dCMP. dCMP + H2O <=> dUMP + Ammonia (R01663, EC 3.5.4.12). Catalysed by dCMP deaminase: J3U78_01915.
- Glutaryl-CoA <=> Glutaconyl-1-CoA. Glutaryl-CoA + Acceptor <=> Glutaconyl-1-CoA + Reduced acceptor (R05579, EC 1.3.99.32). Catalysed by glutaryl-CoA dehydrogenase (non-decarboxylating): J3U78_17690.
- D-Lysine <=> 6-Amino-2-oxohexanoate. D-Lysine + 2-Oxo acid <=> 6-Amino-2-oxohexanoate + D-Amino acid (R02851, EC 2.6.1.21). Catalysed by D-alanine transaminase: dat.
- L-Serine <=> D-Serine (R00589, EC 5.1.1.10). Catalysed by amino-acid racemase: J3U78_19110.
- D-Serine <=> Pyruvate. D-Serine <=> Pyruvate + Ammonia (R00221, EC 4.3.1.18). Catalysed by D-serine dehydratase: J3U78_14095.
- L-Serine <=> Dehydroalanine. L-Serine <=> Dehydroalanine + H2O (R00590, EC 4.3.1.17). Catalysed by L-serine dehydratase: sdaAA, sdaAB.
- L-Serine <=> 5,10-Methylenetetrahydromethanopterin. L-Serine + 5,6,7,8-Tetrahydromethanopterin <=> 5,10-Methylenetetrahydromethanopterin + Glycine + H2O (R09099, EC 2.1.2.1). Catalysed by glycine hydroxymethyltransferase: J3U78_18700.
- Chitobiose <=> N-Acetyl-D-glucosamine. Chitobiose + H2O <=> 2 N-Acetyl-D-glucosamine (R00022, EC 3.2.1.52). Catalysed by beta-N-acetylhexosaminidase: nagZ (J3U78_00220).
- Uroporphyrinogen I <=> Coproporphyrinogen I. Uroporphyrinogen I <=> Coproporphyrinogen I + 4 CO2 (R04972, EC 4.1.1.37). Catalysed by uroporphyrinogen decarboxylase: hemE.
- Heme <=> Heme O. Heme + H2O + trans,trans-Farnesyl diphosphate <=> Heme O + Diphosphate (R07411, EC 2.5.1.141). Catalysed by heme o synthase: J3U78_06415, J3U78_07180.
- Heme O <=> Heme A. Heme O + H2O + 2 Acceptor <=> Heme A + 2 Reduced acceptor (R07412, EC 1.17.99.9). Catalysed by heme a synthase: J3U78_06420.
- L-Proline <=> Hydroxyproline. L-Proline + 2-Oxoglutarate + Oxygen <=> Hydroxyproline + Succinate + CO2 (R01252, EC 1.14.11.2). Catalysed by prolyl 4-hydroxylase: J3U78_08350.
- Hydroxyproline <=> L-1-Pyrroline-3-hydroxy-5-carboxylate. Hydroxyproline + NAD+ <=> L-1-Pyrroline-3-hydroxy-5-carboxylate + NADH + H+ (R03291, EC 1.5.1.2). Catalysed by pyrroline-5-carboxylate reductase: proC.
- Hydroxyproline <=> L-1-Pyrroline-3-hydroxy-5-carboxylate. Hydroxyproline + NADP+ <=> L-1-Pyrroline-3-hydroxy-5-carboxylate + NADPH + H+ (R03293, EC 1.5.1.2). Catalysed by pyrroline-5-carboxylate reductase: proC.
- alpha-D-Ribose 1-phosphate <=> D-Ribose 5-phosphate (R01057, EC 5.4.2.7). Catalysed by phosphopentomutase: deoB (J3U78_05215).
- UMP <=> UTP. UTP + H2O <=> UMP + Diphosphate (R00662, EC 3.6.1.-). Catalysed by nucleoside triphosphate pyrophosphatase: maf.
- UMP <=> Uracil. UMP + Diphosphate <=> Uracil + 5-Phospho-alpha-D-ribose 1-diphosphate (R00966, EC 2.4.2.9). Catalysed by uracil phosphoribosyltransferase: upp (J3U78_18705); pyrimidine operon attenuation protein / uracil phosphoribosyltransferase: pyrR (J3U78_06110).
- UMP <=> Uridine. UTP + Uridine <=> UDP + UMP (R00967). Catalysed by uridine kinase: udk, J3U78_07585.
- UMP <=> Uridine. GTP + Uridine <=> GDP + UMP (R00968, EC 2.7.1.48). Catalysed by uridine kinase: udk, J3U78_07585.
- UMP <=> Uridine. ITP + Uridine <=> IDP + UMP (R00970). Catalysed by uridine kinase: udk, J3U78_07585.
- UMP <=> Uridine. dGTP + Uridine <=> dGDP + UMP (R01880). Catalysed by uridine kinase: udk, J3U78_07585.
- UMP <=> Uridine. dTTP + Uridine <=> dTDP + UMP (R02097). Catalysed by uridine kinase: udk, J3U78_07585.
- UMP <=> Uridine. dCTP + Uridine <=> dCDP + UMP (R02327). Catalysed by uridine kinase: udk, J3U78_07585.
- UMP <=> Uridine. dUTP + Uridine <=> dUDP + UMP (R02332). Catalysed by uridine kinase: udk, J3U78_07585.
- Thiamin diphosphate <=> Thiamin monophosphate. Thiamin diphosphate + H2O <=> Thiamin monophosphate + Orthophosphate (R00615, EC 3.6.1.-). Catalysed by ribosome biogenesis GTPase / thiamine phosphate phosphatase: rsgA.
- Thiamin diphosphate <=> Thiamin triphosphate. Thiamin diphosphate + ADP <=> Thiamin triphosphate + AMP (R11319, EC 2.7.4.3). Catalysed by adenylate kinase: J3U78_13400.
- Inositol 1-phosphate <=> myo-Inositol. Inositol 1-phosphate + H2O <=> myo-Inositol + Orthophosphate (R01185, EC 3.1.3.25). Catalysed by myo-inositol-1(or 4)-monophosphatase: J3U78_06470.
- Links Menaquinol and Menaquinone. 2 Menaquinol + Oxygen + n H+ <=> 2 Menaquinone + 2 H2O + n H+ (R09492, EC 7.1.1.5). Catalysed by cytochrome aa3-600 menaquinol oxidase subunit II: qoxA (J3U78_03410); cytochrome aa3-600 menaquinol oxidase subunit I: qoxB (J3U78_03405); cytochrome aa3-600 menaquinol oxidase subunit III: qoxC (J3U78_03400); cytochrome aa3-600 menaquinol oxidase subunit IV: qoxD (J3U78_03395).
- Menaquinone <=> Menaquinol. Menaquinone + H+ + NADH <=> Menaquinol + NAD+ (R02964, EC 1.6.5.2). Catalysed by NAD(P)H dehydrogenase (quinone): wrbA (J3U78_13815).
- 2-Polyprenyl-6-methoxy-1,4-benzoquinone <=> 2-Polyprenyl-3-methyl-6-methoxy-1,4-benzoquinone. 2-Polyprenyl-6-methoxy-1,4-benzoquinone + S-Adenosyl-L-methionine <=> 2-Polyprenyl-3-methyl-6-methoxy-1,4-benzoquinone + S-Adenosyl-L-homocysteine (R08774). Catalysed by demethylmenaquinone methyltransferase / 2-methoxy-6-polyprenyl-1,4-benzoquinol methylase: J3U78_04990.
- Links Ubiquinol and Ubiquinone. 2 Ubiquinol + Oxygen + 4 H+ <=> 2 Ubiquinone + 2 H2O + 4 H+ (R11325, EC 7.1.1.7). Catalysed by cytochrome bd ubiquinol oxidase subunit I: J3U78_09930; cytochrome bd ubiquinol oxidase subunit II: J3U78_09925.
- L-Homocysteine <=> Hydrogen sulfide. L-Homocysteine + H2O <=> Hydrogen sulfide + Ammonia + 2-Oxobutanoate (R01283, EC 4.4.1.2). Catalysed by cystathionine gamma-lyase / homocysteine desulfhydrase: J3U78_10515.
- meso-2,6-Diaminoheptanedioate <=> UDP-N-acetylmuramoyl-L-alanyl-gamma-D-glutamyl-meso-2,6-diaminopimelate. ATP + UDP-N-acetylmuramoyl-L-alanyl-D-glutamate + meso-2,6-Diaminoheptanedioate <=> ADP + Orthophosphate + UDP-N-acetylmuramoyl-L-alanyl-gamma-D-glutamyl-meso-2,6-diaminopimelate (R02788, EC 6.3.2.13). Catalysed by UDP-N-acetylmuramoyl-L-alanyl-D-glutamate--2,6-diaminopimelate ligase: J3U78_06340.
- UDP-N-acetylmuramoyl-L-alanyl-gamma-D-glutamyl-meso-2,6-diaminopimelate <=> UDP-N-acetylmuramoyl-L-alanyl-D-glutamyl-6-carboxy-L-lysyl-D-alanyl-D-alanine. ATP + UDP-N-acetylmuramoyl-L-alanyl-gamma-D-glutamyl-meso-2,6-diaminopimelate + D-Alanyl-D-alanine <=> ADP + Orthophosphate + UDP-N-acetylmuramoyl-L-alanyl-D-glutamyl-6-carboxy-L-lysyl-D-alanyl-D-alanine (R04617, EC 6.3.2.10). Catalysed by UDP-N-acetylmuramoyl-tripeptide--D-alanyl-D-alanine ligase: J3U78_04295, J3U78_04310, J3U78_04320, J3U78_12045.
- UDP-N-acetylmuramoyl-L-alanyl-D-glutamyl-6-carboxy-L-lysyl-D-alanyl-D-alanine <=> Undecaprenyl-diphospho-N-acetylmuramoyl-L-alanyl-D-glutamyl-meso-2,6-diaminopimeloyl-D-alanyl-D-alanine. UDP-N-acetylmuramoyl-L-alanyl-D-glutamyl-6-carboxy-L-lysyl-D-alanyl-D-alanine + di-trans,poly-cis-Undecaprenyl phosphate <=> UMP + Undecaprenyl-diphospho-N-acetylmuramoyl-L-alanyl-D-glutamyl-meso-2,6-diaminopimeloyl-D-alanyl-D-alanine (R05630, EC 2.7.8.13). Catalysed by phospho-N-acetylmuramoyl-pentapeptide-transferase: J3U78_06215.
- Undecaprenyl-diphospho-N-acetylmuramoyl-L-alanyl-D-glutamyl-meso-2,6-diaminopimeloyl-D-alanyl-D-alanine <=> Undecaprenyl-diphospho-N-acetylmuramoyl-(N-acetylglucosamine)-L-alanyl-D-glutamyl-meso-2,6-diaminopimeloyl-D-alanyl-D-alanine. Undecaprenyl-diphospho-N-acetylmuramoyl-L-alanyl-D-glutamyl-meso-2,6-diaminopimeloyl-D-alanyl-D-alanine + UDP-N-acetyl-alpha-D-glucosamine <=> Undecaprenyl-diphospho-N-acetylmuramoyl-(N-acetylglucosamine)-L-alanyl-D-glutamyl-meso-2,6-diaminopimeloyl-D-alanyl-D-alanine + UDP (R05032, EC 2.4.1.227). Catalysed by UDP-N-acetylglucosamine--N-acetylmuramyl-(pentapeptide) pyrophosphoryl-undecaprenol N-acetylglucosamine transferase: J3U78_04030.
- 2,5-Dioxopentanoate <=> 2-Oxoglutarate. 2,5-Dioxopentanoate + NAD+ + H2O <=> 2-Oxoglutarate + NADH + H+ (R11768, EC 1.2.1.-). Catalysed by alpha-ketoglutaric semialdehyde dehydrogenase: J3U78_17680, J3U78_19260.
- O-Succinyl-L-homoserine <=> 2-Oxobutanoate. O-Succinyl-L-homoserine + H2O <=> 2-Oxobutanoate + Succinate + Ammonia (R00999, EC 2.5.1.48). Catalysed by cystathionine gamma-synthase: J3U78_10155.
- O-Succinyl-L-homoserine <=> L-Homocysteine. O-Succinyl-L-homoserine + Hydrogen sulfide <=> L-Homocysteine + Succinate (R01288, EC 2.5.1.48). Catalysed by cystathionine gamma-synthase: J3U78_10155.
- (Indol-3-yl)acetamide <=> Indole-3-acetate. (Indol-3-yl)acetamide + H2O <=> Indole-3-acetate + Ammonia (R03096, EC 3.5.1.4). Catalysed by amidase: J3U78_09300, J3U78_10910.
- L-Formylkynurenine <=> Formylanthranilate. L-Formylkynurenine + H2O <=> Formylanthranilate + L-Alanine (R03936, EC 3.7.1.3). Catalysed by kynureninase: kynU.
- Formylanthranilate <=> Anthranilate. Formylanthranilate + H2O <=> Formate + Anthranilate (R00988, EC 3.5.1.9). Catalysed by arylformamidase: kynB.
- Anthranilate <=> L-Kynurenine. L-Kynurenine + H2O <=> Anthranilate + L-Alanine (R00987, EC 3.7.1.3). Catalysed by kynureninase: kynU.
- 3-Hydroxyanthranilate <=> Cinnavalininate. 2 3-Hydroxyanthranilate + 4 Oxygen <=> Cinnavalininate + 2 Superoxide + 2 Hydrogen peroxide + 2 H+ (R02670, EC 1.11.1.6). Catalysed by catalase: J3U78_01000, J3U78_02630, J3U78_07560, J3U78_10730, J3U78_21590.
- Nicotinate D-ribonucleotide <=> Nicotinate. Nicotinate D-ribonucleotide + Diphosphate + ADP + Orthophosphate <=> Nicotinate + 5-Phospho-alpha-D-ribose 1-diphosphate + ATP + H2O + H+ (R01724, EC 6.3.4.21). Catalysed by nicotinate phosphoribosyltransferase: J3U78_10130.
- Nicotinate D-ribonucleoside <=> Nicotinate. Nicotinate D-ribonucleoside + Orthophosphate <=> Nicotinate + alpha-D-Ribose 1-phosphate + H+ (R02295, EC 2.4.2.1). Catalysed by purine-nucleoside phosphorylase: deoD.
- NAD+ <=> NADP+. ATP + NAD+ <=> ADP + NADP+ (R00104, EC 2.7.1.23). Catalysed by NAD+ kinase: J3U78_00690, J3U78_21345.
- NAD+ <=> Nicotinamide. NAD+ + Histone N6-acetyl-L-lysine + H2O <=> Nicotinamide + Histone-L-lysine + O-Acetyl-ADP-ribose + H+ (R10633, EC 2.3.1.286). Catalysed by NAD-dependent protein deacetylase/lipoamidase: J3U78_00280.
- NAD+ <=> Nicotinamide. NAD+ + Protein N6-acetyl-L-lysine + H2O <=> Nicotinamide + Protein lysine + O-Acetyl-ADP-ribose + H+ (R10634, EC 2.3.1.286). Catalysed by NAD-dependent protein deacetylase/lipoamidase: J3U78_00280.
- dGDP <=> dGTP. dGTP + Pyruvate <=> dGDP + Phosphoenolpyruvate (R01858, EC 2.7.1.40). Catalysed by pyruvate kinase: pyk.
- dGDP <=> dGMP. ATP + dGMP <=> ADP + dGDP (R02090, EC 2.7.4.8). Catalysed by guanylate kinase: gmk.
- dCDP <=> dCMP. ATP + dCMP <=> ADP + dCDP (R01665, EC 2.7.4.25). Catalysed by CMP/dCMP kinase: J3U78_05050.
- 4-Methyl-2-oxopentanoate <=> L-Leucine. L-Leucine + H2O + NAD+ <=> 4-Methyl-2-oxopentanoate + Ammonia + NADH + H+ (R01088, EC 1.4.1.9). Catalysed by leucine dehydrogenase: bcd.
- Links Enzyme N6-(lipoyl)lysine + 4-Methyl-2-oxopentanoate and [Dihydrolipoyllysine-residue (2-methylpropanoyl)transferase] S-(3-methylbutanoyl)dihydrolipoyllysine. 4-Methyl-2-oxopentanoate + Enzyme N6-(lipoyl)lysine <=> [Dihydrolipoyllysine-residue (2-methylpropanoyl)transferase] S-(3-methylbutanoyl)dihydrolipoyllysine + CO2 (R01702, EC 1.2.4.4). Catalysed by 2-oxoisovalerate dehydrogenase E1 component subunit alpha: J3U78_02490; 2-oxoisovalerate dehydrogenase E1 component subunit beta: J3U78_02495.
- L-Alanine <=> Pyruvate. L-Alanine + NAD+ + H2O <=> Pyruvate + Ammonia + NADH + H+ (R00396, EC 1.4.1.1). Catalysed by alanine dehydrogenase: ald (J3U78_00725).
- L-Alanine <=> D-Alanine (R00401, EC 5.1.1.1). Catalysed by alanine racemase: alr (J3U78_12000).
- 2,3-Dihydroxytoluene <=> 2-Hydroxy-6-keto-2,4-heptadienoate. 2,3-Dihydroxytoluene + Oxygen <=> 2-Hydroxy-6-keto-2,4-heptadienoate (R04089, EC 1.13.11.2). Catalysed by catechol 2,3-dioxygenase: J3U78_16570.
- Formate <=> CO2. Formate + NAD+ <=> H+ + CO2 + NADH (R00519, EC 1.17.1.9). Catalysed by formate dehydrogenase major subunit: fdhF (J3U78_03505).
- Formate <=> Oxalate. Oxalate <=> Formate + CO2 (R00522, EC 4.1.1.2). Catalysed by oxalate decarboxylase: J3U78_11835.
- 4-Guanidinobutanamide <=> 4-Guanidinobutanoate. 4-Guanidinobutanamide + H2O <=> 4-Guanidinobutanoate + Ammonia (R03180, EC 3.5.1.4). Catalysed by amidase: J3U78_09300, J3U78_10910.
- L-Arginine <=> D-Arginine (R00567, EC 5.1.1.10). Catalysed by amino-acid racemase: J3U78_19110.
- D-Arginine <=> 5-Guanidino-2-oxopentanoate. D-Arginine + 2-Oxo acid <=> 5-Guanidino-2-oxopentanoate + D-Amino acid (R02924, EC 2.6.1.21). Catalysed by D-alanine transaminase: dat.
- Indole <=> L-Tryptophan. L-Serine + Indole <=> L-Tryptophan + H2O (R00674, EC 4.2.1.20). Catalysed by tryptophan synthase alpha chain: trpA; tryptophan synthase beta chain: trpB.
- Pyridoxamine phosphate <=> Pyridoxamine. ATP + Pyridoxamine <=> ADP + Pyridoxamine phosphate (R02493, EC 2.7.1.35). Catalysed by pyridoxine kinase: J3U78_03115, thiD.
- O-Phospho-L-serine <=> L-Cysteine. O-Phospho-L-serine + Hydrogen sulfide <=> L-Cysteine + Orthophosphate (R07274, EC 2.5.1.47). Catalysed by cysteine synthase: cysK.
- Thiamine <=> 5-(2-Hydroxyethyl)-4-methylthiazole + 4-Amino-5-hydroxymethyl-2-methylpyrimidine. Thiamine + H2O <=> 4-Amino-5-hydroxymethyl-2-methylpyrimidine + 5-(2-Hydroxyethyl)-4-methylthiazole + H+ (R02133, EC 3.5.99.2). Catalysed by thiaminase (transcriptional activator TenA): tenA (J3U78_19670).
- 4-Amino-5-aminomethyl-2-methylpyrimidine <=> 4-Amino-5-hydroxymethyl-2-methylpyrimidine. 4-Amino-5-aminomethyl-2-methylpyrimidine + H2O <=> 4-Amino-5-hydroxymethyl-2-methylpyrimidine + Ammonia (R09993, EC 3.5.99.2). Catalysed by thiaminase (transcriptional activator TenA): tenA.
- Thymine <=> Thymidine. Thymidine + Orthophosphate <=> Thymine + 2-Deoxy-D-ribose 1-phosphate (R01570, EC 2.4.2.2). Catalysed by pyrimidine-nucleoside phosphorylase: J3U78_05210.
- Thymidine <=> dTMP. ATP + Thymidine <=> ADP + dTMP (R01567, EC 2.7.1.21). Catalysed by thymidine kinase: J3U78_18640.
- dTTP <=> dTMP. dTTP + H2O <=> dTMP + Diphosphate (R11323, EC 3.6.1.-). Catalysed by nucleoside triphosphate pyrophosphatase: maf.
- 3-Hydroxypimeloyl-CoA <=> 3-Oxopimeloyl-CoA. 3-Hydroxypimeloyl-CoA + NAD+ <=> 3-Oxopimeloyl-CoA + NADH + H+ (R05305, EC 1.1.1.35). Catalysed by 3-hydroxyacyl-CoA dehydrogenase: J3U78_08235.
- 3-Oxopimeloyl-CoA <=> Glutaryl-CoA. 3-Oxopimeloyl-CoA + CoA <=> Glutaryl-CoA + Acetyl-CoA (R05586, EC 2.3.1.16). Catalysed by acetyl-CoA acyltransferase: J3U78_08230, J3U78_16945.
- Biotin <=> Biotinyl-5'-AMP. ATP + Biotin <=> Diphosphate + Biotinyl-5'-AMP (R01074, EC 6.3.4.15). Catalysed by BirA family transcriptional regulator, biotin operon repressor / biotin---[acetyl-CoA-carboxylase] ligase: J3U78_04875.
- Biotinyl-5'-AMP <=> Holo-[carboxylase]. Biotinyl-5'-AMP + Apo-[carboxylase] <=> AMP + Holo-[carboxylase] (R05145, EC 6.3.4.15). Catalysed by BirA family transcriptional regulator, biotin operon repressor / biotin---[acetyl-CoA-carboxylase] ligase: J3U78_04875.
- Urea <=> HCO3-. Urea + 2 H2O <=> HCO3- + 2 Ammonia (R13420, EC 3.5.1.5). Catalysed by urease subunit alpha: ureC (J3U78_14300); urease subunit beta: ureB (J3U78_14305); urease subunit gamma: ureA (J3U78_14310).
- HCO3- <=> CO2. HCO3- + H+ <=> CO2 + H2O (R10092, EC 4.2.1.1). Catalysed by carbonic anhydrase: J3U78_09260; carbonic anhydrase: J3U78_07610.
- (S)-Ureidoglycolate <=> Oxalureate. (S)-Ureidoglycolate + NAD+ <=> Oxalureate + NADH + H+ (R02935, EC 1.1.1.350). Catalysed by ureidoglycolate dehydrogenase (NAD+): allD (J3U78_13330).
- (S)-Ureidoglycolate <=> Oxalureate. (S)-Ureidoglycolate + NADP+ <=> Oxalureate + NADPH + H+ (R02936, EC 1.1.1.154). Catalysed by ureidoglycolate dehydrogenase (NAD+): allD.
- Tetrahydrobiopterin <=> 7,8-Dihydrobiopterin. Tetrahydrobiopterin + NADP+ <=> 7,8-Dihydrobiopterin + NADPH + H+ (R11765, EC 1.5.1.3). Catalysed by dihydrofolate reductase: J3U78_03950.
- Reduced FMN <=> FMN. Reduced FMN + NADP+ <=> FMN + NADPH + H+ (R05706, EC 1.5.1.38). Catalysed by FMN reductase: J3U78_16230, J3U78_18220.
- S-(Hydroxymethyl)glutathione <=> S-Formylglutathione. S-(Hydroxymethyl)glutathione + NAD+ <=> S-Formylglutathione + NADH + H+ (R06983, EC 1.1.1.284). Catalysed by S-(hydroxymethyl)glutathione dehydrogenase / alcohol dehydrogenase: J3U78_12625.
- Molybdoenzyme molybdenum cofactor <=> Guanylyl molybdenum cofactor. Molybdoenzyme molybdenum cofactor + GTP <=> Guanylyl molybdenum cofactor + Diphosphate (R11581, EC 2.7.7.77). Catalysed by molybdenum cofactor guanylyltransferase: J3U78_17585.
- 5-Oxoproline <=> L-Glutamate. ATP + 5-Oxoproline + 2 H2O <=> ADP + Orthophosphate + L-Glutamate (R00251, EC 3.5.2.9). Catalysed by 5-oxoprolinase (ATP-hydrolysing) subunit A: J3U78_12655.
- Propanoate <=> Propanoyl-CoA. ATP + Propanoate + CoA <=> AMP + Diphosphate + Propanoyl-CoA (R00925, EC 6.2.1.1). Catalysed by acetyl-CoA synthetase: acsA, J3U78_00680.
- Propanoate <=> Propanoyl phosphate. ATP + Propanoate <=> ADP + Propanoyl phosphate (R01353, EC 2.7.2.1). Catalysed by acetate kinase: J3U78_00715.
- D-Tagatose 6-phosphate <=> D-Tagatose 1,6-bisphosphate. D-Tagatose 6-phosphate + ATP <=> D-Tagatose 1,6-bisphosphate + ADP (R03236, EC 2.7.1.11, 2.7.1.144). Catalysed by 6-phosphofructokinase 1: pfkA; tagatose 6-phosphate kinase: pfkB (J3U78_19895).
